Path2Models BMID000000142218: Pyrimidine metabolism
Organism: Streptococcus pneumoniae SPN994038
62 reactions and 45 genes.
The model assigns no subsystems; reactions are grouped by the KEGG pathway of their KEGG reaction, so a group may be only a fragment of its pathway. Arrows are two-way because the pipeline did not curate directions.

1. ATP:UMP phosphotransferase, EC 2.7.4.14, 2.7.4.22, 2.7.4.25, 2.7.4.4
   UDP + ADP ⇌ ATP + UMP(2-)  (intracellular)
   Genes: SPN994038_08350 or SPN994038_13940
   KEGG R00158

2. UMP:diphosphate phospho-alpha-D-ribosyltransferase, EC 2.4.2.9
   uracil + 5-phosphoribosyl diphosphate ⇌ diphosphate(3-) + UMP(2-)  (intracellular)
   Genes: SPN994038_06650 or SPN994038_11320
   KEGG R00966

3. Orotidine-5'-phosphate:diphosphate phospho-alpha-D-ribosyl-transferase, EC 2.4.2.10
   orotate + 5-phosphoribosyl diphosphate ⇌ diphosphate(3-) + orotidine 5'-phosphate(3-)  (intracellular)
   Genes: SPN994038_06250
   KEGG R01870

4. orotidine-5'-phosphate carboxy-lyase (UMP-forming), EC 4.1.1.23
   H(+) + orotidine 5'-phosphate(3-) ⇌ CO(2) + UMP(2-)  (intracellular)
   Genes: SPN994038_06240
   KEGG R00965

5. ATP:uridine 5'-phosphotransferase, EC 2.7.1.48
   H(+) + ADP + UMP(2-) ⇌ uridine + ATP  (intracellular)
   Genes: SPN994038_10720
   KEGG R00964

6. UTP:uridine 5'-phosphotransferase, EC 2.7.1.48
   2 H(+) + UDP + UMP(2-) ⇌ UTP (3-) + uridine  (intracellular)
   Genes: SPN994038_10720
   KEGG R00967

7. GTP:uridine 5'-phosphotransferase, EC 2.7.1.48
   H(+) + uridine + GTP ⇌ H(+) + GDP(2-) + UMP(2-)  (intracellular)
   Genes: SPN994038_10720
   KEGG R00968

8. GTP:cytidine 5'-phosphotransferase, EC 2.7.1.-, 2.7.1.48
   H(+) + cytidine + GTP ⇌ H(+) + GDP(2-) + CMP  (intracellular)
   Genes: SPN994038_10720
   KEGG R00517

9. ITP:uridine 5'-phosphotransferase, EC 2.7.1.48
   2 H(+) + UMP(2-) + IDP ⇌ uridine + ITP(3-)  (intracellular)
   Genes: SPN994038_10720
   KEGG R00970

10. ITP:cytidine 5'-phosphotransferase, EC 2.7.1.48
   2 H(+) + CMP + IDP ⇌ cytidine + ITP(3-)  (intracellular)
   Genes: SPN994038_10720
   KEGG R00962

11. ATP:cytidine 5'-phosphotransferase, EC 2.7.1.-, 2.7.1.48, 2.7.1.76
   H(+) + CMP + ADP ⇌ ATP + cytidine  (intracellular)
   Genes: SPN994038_10720
   KEGG R00513

12. UTP:cytidine 5'-phosphotransferase, EC 2.7.1.48
   2 H(+) + UDP + CMP ⇌ UTP (3-) + cytidine  (intracellular)
   Genes: SPN994038_10720
   KEGG R00516

13. dATP:cytidine 5'-phosphotransferase, EC 2.7.1.48
   H(+) + CMP + dADP ⇌ dATP + cytidine  (intracellular)
   Genes: SPN994038_10720
   KEGG R01548

14. dGTP:cytidine 5'-phosphotransferase, EC 2.7.1.48
   2 H(+) + CMP + dGDP ⇌ cytidine + dGTP(3-)  (intracellular)
   Genes: SPN994038_10720
   KEGG R02091

15. dTTP:cytidine 5'-phosphotransferase, EC 2.7.1.48
   2 H(+) + dTDP + CMP ⇌ cytidine + dTTP(3-)  (intracellular)
   Genes: SPN994038_10720
   KEGG R02096

16. dCTP:cytidine 5'-phosphotransferase, EC 2.7.1.48
   2 H(+) + CMP + dCDP ⇌ cytidine + dCTP(3-)  (intracellular)
   Genes: SPN994038_10720
   KEGG R02371

17. dUTP:cytidine 5'-phosphotransferase, EC 2.7.1.48
   2 H(+) + CMP + dUDP ⇌ cytidine + dUTP(3-)  (intracellular)
   Genes: SPN994038_10720
   KEGG R02372

18. Cytidine aminohydrolase, EC 3.5.4.5
   H(+) + H2O + cytidine ⇌ NH4(+) + uridine  (intracellular)
   Genes: SPN994038_07450
   KEGG R01878

19. UTP:ammonia ligase (ADP-forming), EC 6.3.4.2
   2 H(+) + CTP(3-) + ADP + phosphate ⇌ UTP (3-) + NH4(+) + ATP  (intracellular)
   Genes: SPN994038_04510
   KEGG R00571

20. dCMP aminohydrolase, EC 3.5.4.12, 3.5.4.14
   H(+) + H2O + dCMP(2-) ⇌ NH4(+) + dUMP  (intracellular)
   Genes: SPN994038_06640
   KEGG R01663

21. dUTP nucleotidohydrolase, EC 3.6.1.19, 3.6.1.23
   H2O + dUTP(3-) ⇌ H(+) + diphosphate(3-) + dUMP  (intracellular)
   Genes: SPN994038_00680 or SPN994038_16430
   KEGG R02100

22. ATP:dUMP phosphotransferase, EC 2.7.4.14, 2.7.4.22, 2.7.4.25, 2.7.4.4, 2.7.4.9, 2.7.4.-
   dUDP + ADP ⇌ dUMP + ATP  (intracellular)
   Genes: SPN994038_08260
   KEGG R02098

23. ATP:deoxyuridine 5'-phosphotransferase, EC 2.7.1.21, 2.7.1.76
   H(+) + dUMP + ADP ⇌ ATP + 2'-deoxyuridine  (intracellular)
   Genes: SPN994038_09060
   KEGG R02099

24. Deoxycytidine aminohydrolase, EC 3.5.4.14, 3.5.4.5
   H(+) + H2O + 2'-deoxycytidine ⇌ NH4(+) + 2'-deoxyuridine  (intracellular)
   Genes: SPN994038_07450
   KEGG R02485

25. deoxyuridine:orthophosphate 2-deoxy-D-ribosyltransferase, EC 2.4.2.1, 2.4.2.2, 2.4.2.23, 2.4.2.4
   2'-deoxyuridine + phosphate ⇌ uracil + 2-deoxy-alpha-D-ribose 1-phosphate(2-)  (intracellular)
   Genes: SPN994038_07350 or SPN994038_07370
   KEGG R02484

26. 5,10-Methylenetetrahydrofolate:dUMP C-methyltransferase, EC 2.1.1.45
   (6R)-5,10-methylenetetrahydrofolate + dUMP ⇌ dTMP + dihydrofolate(2-)  (intracellular)
   Genes: SPN994038_06040
   KEGG R02101

27. ATP:dTMP phosphotransferase, EC 2.7.4.12, 2.7.4.9
   dTDP + ADP ⇌ dTMP + ATP  (intracellular)
   Genes: SPN994038_08260
   KEGG R02094

28. ATP:thymidine 5'-phosphotransferase, EC 2.7.1.21
   H(+) + dTMP + ADP ⇌ ATP + thymidine  (intracellular)
   Genes: SPN994038_09060
   KEGG R01567

29. UTP:RNA uridylyltransferase, EC 2.7.7.48, 2.7.7.52, 2.7.7.6
   diphosphate(3-) + A 3'-phosphopolynucleotide ⇌ UTP (3-) + A 3'-phosphopolynucleotide  (intracellular)
   Genes: SPN994038_02510 or SPN994038_04500 or SPN994038_15150 or SPN994038_17130 or SPN994038_17140
   KEGG R00443

30. polyribonucleotide:phosphate uridylyltransferase, EC 2.7.7.8
   UDP + A 3'-phosphopolynucleotide ⇌ A 3'-phosphopolynucleotide + phosphate  (intracellular)
   Genes: SPN994038_05300
   KEGG R00438

31. CTP:RNA cytidylyltransferase (DNA-directed), EC 2.7.7.48, 2.7.7.6
   A 3'-phosphopolynucleotide + CTP(3-) ⇌ diphosphate(3-) + A 3'-phosphopolynucleotide  (intracellular)
   Genes: SPN994038_02510 or SPN994038_04500 or SPN994038_15150 or SPN994038_17130 or SPN994038_17140
   KEGG R00442

32. polyribonucleotide:phosphate cytidylyltransferase, EC 2.7.7.8
   CDP + A 3'-phosphopolynucleotide ⇌ A 3'-phosphopolynucleotide + phosphate  (intracellular)
   Genes: SPN994038_05300
   KEGG R00440

33. Deoxycytidine triphosphate:DNA deoxynucleotidyltransferase (DNA-directed), EC 2.7.7.7
   diphosphate(3-) + DNA ⇌ dCTP(3-) + DNA  (intracellular)
   Genes: SPN994038_00020 or SPN994038_00190 or SPN994038_00770 or SPN994038_02860 or SPN994038_06820 or SPN994038_07650 or SPN994038_07920 or SPN994038_08270 or SPN994038_08830
   KEGG R00377

34. dCTP:uridine 5'-phosphotransferase, EC 2.7.1.48
   2 H(+) + dCDP + UMP(2-) ⇌ uridine + dCTP(3-)  (intracellular)
   Genes: SPN994038_10720
   KEGG R02327

35. 2'-Deoxyuridine 5'-triphosphate:oxydized-thioredoxin 2'-oxidoreductase, EC 1.17.4.2
   thioredoxin + CTP(3-) ⇌ thioredoxin disulfide + H2O + dCTP(3-)  (intracellular)
   Genes: SPN994038_02200
   KEGG R02022

36. ATP:dCDP phosphotransferase, EC 2.7.4.6
   H(+) + ATP + dCDP ⇌ dCTP(3-) + ADP  (intracellular)
   Genes: SPN994038_17120
   KEGG R02326

37. 2'-Deoxyuridine 5'-diphosphate:oxidized-thioredoxin 2'-oxidoreductase, EC 1.17.4.1
   thioredoxin + UDP ⇌ thioredoxin disulfide + H2O + dUDP  (intracellular)
   Genes: SPN994038_10490 or SPN994038_10500
   KEGG R02018

38. dUTP:uridine 5'-phosphotransferase, EC 2.7.1.48
   2 H(+) + dUDP + UMP(2-) ⇌ uridine + dUTP(3-)  (intracellular)
   Genes: SPN994038_10720
   KEGG R02332

39. 2'-Deoxyuridine 5'-triphosphate:oxydized-thioredoxin 2'-oxidoreductase, EC 1.17.4.2
   thioredoxin disulfide + H2O + dUTP(3-) ⇌ UTP (3-) + thioredoxin  (intracellular)
   Genes: SPN994038_02200
   KEGG R02023

40. NADPH:oxidized-thioredoxin oxidoreductase, EC 1.6.4.5, 1.8.1.9
   H(+) + thioredoxin disulfide + NADPH ⇌ thioredoxin + NADP(+)  (intracellular)
   Genes: SPN994038_12690 or SPN994038_13600
   KEGG R02016

41. 2'-Deoxycytidine diphosphate:oxidized-thioredoxin 2'-oxidoreductase, EC 1.17.4.1
   thioredoxin + CDP ⇌ thioredoxin disulfide + H2O + dCDP  (intracellular)
   Genes: SPN994038_10490 or SPN994038_10500
   KEGG R02024

42. ATP:dCMP phosphotransferase, EC 2.7.4.14, 2.7.4.25, 2.7.4.-
   dCDP + ADP ⇌ dCMP(2-) + ATP  (intracellular)
   Genes: SPN994038_13940
   KEGG R01665

43. dCDP nucleotidohydrolase, EC 3.6.1.12, 3.6.1.15, 3.6.1.19, 3.6.1.6, 3.6.1.9
   H2O + dCDP ⇌ H(+) + dCMP(2-) + phosphate  (intracellular)
   Genes: SPN994038_13940
   KEGG R01667

44. ATP:UDP phosphotransferase, EC 2.7.4.6
   H(+) + UDP + ATP ⇌ UTP (3-) + ADP  (intracellular)
   Genes: SPN994038_17120
   KEGG R00156

45. UTP:L-glutamine amido-ligase (ADP-forming), EC 6.3.4.2
   2 H(+) + CTP(3-) + ADP + L-glutamate + phosphate ⇌ UTP (3-) + H2O + ATP + L-glutamine zwitterion  (intracellular)
   Genes: SPN994038_04510
   KEGG R00573

46. hydrogen-carbonate:L-glutamine amido-ligase (ADP-forming, carbamate-phosphorylating), EC 6.3.5.5
   H2O + 2 ATP + L-glutamine zwitterion + bicarbonate ⇌ 2 H(+) + carbamoyl phosphate(2-) + 2 ADP + L-glutamate + phosphate  (intracellular)
   Genes: SPN994038_11290 or SPN994038_11300
   KEGG R00575

47. carbamoyl-phosphate:L-aspartate carbamoyltransferase, EC 2.1.3.2
   H(+) + N-carbamoyl-L-aspartate(2-) + phosphate ⇌ carbamoyl phosphate(2-) + L-aspartate(1-)  (intracellular)
   Genes: SPN994038_11310
   KEGG R01397

48. Uridine triphosphate pyrophosphohydrolase, EC 3.1.3.31, 3.1.4.1, 3.6.1.19, 3.6.1.23, 3.6.1.8, 3.6.1.9
   H(+) + diphosphate(3-) + UMP(2-) ⇌ UTP (3-) + H2O  (intracellular)
   Genes: SPN994038_16430
   KEGG R00662

49. ATP:dUDP phosphotransferase, EC 2.7.4.6
   H(+) + ATP + dUDP ⇌ dUTP(3-) + ADP  (intracellular)
   Genes: SPN994038_17120
   KEGG R02331

50. dATP:uridine 5'-phosphotransferase, EC 2.7.1.48
   H(+) + dADP + UMP(2-) ⇌ dATP + uridine  (intracellular)
   Genes: SPN994038_10720
   KEGG R01549

51. dGTP:uridine 5'-phosphotransferase, EC 2.7.1.48
   2 H(+) + dGDP + UMP(2-) ⇌ uridine + dGTP(3-)  (intracellular)
   Genes: SPN994038_10720
   KEGG R01880

52. dTTP:uridine 5'-phosphotransferase, EC 2.7.1.48
   2 H(+) + dTDP + UMP(2-) ⇌ uridine + dTTP(3-)  (intracellular)
   Genes: SPN994038_10720
   KEGG R02097

53. deoxythymidine triphosphate:DNA deoxynucleotidyltransferase (DNA-directed), EC 2.7.7.7
   diphosphate(3-) + DNA ⇌ dTTP(3-) + DNA  (intracellular)
   Genes: SPN994038_00020 or SPN994038_00190 or SPN994038_00770 or SPN994038_02860 or SPN994038_06820 or SPN994038_07650 or SPN994038_07920 or SPN994038_08270 or SPN994038_08830
   KEGG R00378

54. ATP:dTDP phosphotransferase, EC 2.7.4.6
   H(+) + dTDP + ATP ⇌ dTTP(3-) + ADP  (intracellular)
   Genes: SPN994038_17120
   KEGG R02093

55. Cytidine:orthophosphate alpha-D-ribosyltransferase, EC 2.4.2.2
   cytidine + phosphate ⇌ alpha-D-ribose 1-phosphate(2-) + cytosine  (intracellular)
   Genes: SPN994038_07430
   KEGG R02296

56. Cytidine ribohydrolase, EC 3.2.2.1, 3.2.2.3, 3.2.2.8
   H2O + cytidine ⇌ beta-D-ribose + cytosine  (intracellular)
   Genes: SPN994038_07430
   KEGG R02137

57. (S)-dihydroorotate:fumarate oxidoreductase, EC 1.3.98.1
   orotate + succinate(2-) ⇌ (S)-dihydroorotate + fumarate(2-)  (intracellular)
   Genes: SPN994038_06810 or SPN994038_08530
   KEGG R01867

58. (S)-dihydroorotate amidohydrolase, EC 3.5.2.3
   H2O + (S)-dihydroorotate ⇌ H(+) + N-carbamoyl-L-aspartate(2-)  (intracellular)
   Genes: SPN994038_10390
   KEGG R01993

59. (S)-dihydroorotate:quinone oxidoreductase, EC 1.3.5.2
   orotate + a quinol ⇌ a quinone + (S)-dihydroorotate  (intracellular)
   Genes: SPN994038_06810 or SPN994038_08530
   KEGG R01868

60. (S)-dihydroorotate:NAD+ oxidoreductase, EC 1.3.1.14, 1.3.3.2, 1.3.99.11
   H(+) + NADH(2-) + orotate ⇌ (S)-dihydroorotate + NAD(+)  (intracellular)
   Genes: SPN994038_06810 or SPN994038_08530
   KEGG R01869

61. ATP:CDP phosphotransferase, EC 2.7.4.3, 2.7.4.6
   H(+) + CDP + ATP ⇌ CTP(3-) + ADP  (intracellular)
   Genes: SPN994038_17120
   KEGG R00570

62. ATP:CMP phosphotransferase, EC 2.7.4.14, 2.7.4.25, 2.7.4.3
   CDP + ADP ⇌ ATP + CMP  (intracellular)
   Genes: SPN994038_13940
   KEGG R00512